# Nitrotoluene degradation - Methanothermobacter sp. EMTCatA1
KEGG pathway mete00633
Organism: Methanothermobacter sp. EMTCatA1 (Prokaryotes > Archaea > Methanobacteriota > Methanothermobacter)
Projected from a reference pathway through KEGG orthologs, so not all of it need apply to this organism.
Class: Metabolism > Xenobiotics biodegradation and metabolism

Reactions
* 2,4-Diamino-6-nitrotoluene <=> 2,4-Diamino-6-hydroxylaminotoluene (R08034, EC 1.2.7.1). Catalysed by pyruvate ferredoxin oxidoreductase alpha subunit: porA (tca_01685); pyruvate ferredoxin oxidoreductase beta subunit: tca_01684; pyruvate ferredoxin oxidoreductase delta subunit: porD_2 (tca_01686); pyruvate ferredoxin oxidoreductase gamma subunit: porC (tca_01687); anaerobic carbon-monoxide dehydrogenase iron sulfur subunit: cooF_1 (tca_01000), cooF_3 (tca_01682), hyfA (tca_01683).
